SRR9205708.asm1 (Gibbons-Lab/2021_microbiome_course_data): Exchange and demand reactions
Organism: an organism or community that the file does not name
260 reactions.

Boundary reactions, cytosol, leaves the system: P-Cresol; S-Adenosyl-4-methylthio-2-oxobutanoate; Siroheme.
Boundary reactions, extracellular space, both ways: (S)-Propane-1,2-diol; 1,4-alpha-D-glucan; 2',3'-Cyclic AMP; 2',3'-Cyclic CMP; 2',3'-Cyclic GMP; 2',3'-Cyclic UMP; 2,5-diketo-D-gluconate; 2-Aminoethylphosphonate; 2-Dehydro-D-gluconate; N 2 methyl 3 5 dinitrophenyl 4 methyl 3 5 dinitroaniline; 2 methylpropanoic acid; D-Glycerate 2-phosphate; 2-Phosphoglycolate; N N bis 3 5 dinitrotolyl amine; 3 methylbutanoic acid; 3-Phospho-D-glycerate; 4-Aminobenzoate; 4-Amino-5-hydroxymethyl-2-methylpyrimidine; 4-Hydroxy-benzyl alcohol; 4-Hydroxyphenylacetate; Trans 4 Hydroxy L proline; 4 Oxopentanoate; 5-Dehydro-D-gluconate; 5'-deoxyribose; L-alanine-D-glutamate; L-alanine-L-glutamate; L-Cysteate; 3 hydroxyheptanoic acid; 3 Hydroxy 7 phenylheptanoic acid; 3 Hydroxy 6 phenylhexanoic acid; 3 Hydroxy 8 phenyloctanoic acid; 3 Hydroxy 5 phenylpentanoic acic; L Arabinitol; Acetoacetate; Acetaldehyde; N-Acetyl-D-glucosamine; N-Acetyl-L-glutamate; R Acetoin; Acetamide; Adenine; Ala L asp L; Ala L glu L; Ala-L-Thr-L; L-Alanine; Ala-Gln; Ala-His; Ala-Leu; L-alanylglycine; Alginate 5 units of D mannuronate completelly acetylated; N-Acetyl-D-glucosamine(anhydrous)N-Acetylmuramic acid; D Arabinose; L-Arabinose; L-Arginine; L-Asparagine; L-Aspartate; Biotin; Benzoate; Calcium; L-Carnosine; Cellobiose; Cys Gly; Choline; Choline sulfate; Citrate; Chloride; Carboxymycobactin T (R=8 carbon, final carbon is carboxyl group); CO2; Carbon monoxide; Co2+; Copper; L-Cysteine; 2,3-dihydroxybenzoate; DAMP; Decanoate (n-C10:0); DCMP; DGMP; 4,5-dihydroxy-2,3-pentanedione; Diacetyl; DIMP C10H12N4O7P; Deoxyribose; DTMP; DUMP; 1-deoxy-D-xylulose; Enterochelin; D-Fructose 6-phosphate; Formaldehyde; Fe2+; Iron (Fe3+); Fe(III)dicitrate; 2-3-dihydroxybenzoylserine trimer-Fe-III; Ferrypyoverdine P putida KT2440 specific; Fe-enterobactin; Folate; D-Fructose; Fumarate; Sn-Glycero-3-phosphocholine; Sn-Glycero-3-phosphoethanolamine; Glycerophosphoglycerol; Glycerophosphoserine; D-Glucose 6-phosphate; Beta D-Galactose; D-Galactose; D-Galactarate; D Galactarate; Galactitol; D-Galacturonate; D-Glucosamine 6-phosphate; Glycolaldehyde; D-Glucose; D-Gluconate; D-Glucarate; D-Glucuronate; L-Glutamine; L-Glutamate; Beta-1,3/1,4-glucan (Barley, n=4, Glc beta1->3,4 Glc); Beta-1,3/1,4-glucan (Barley, n=6, Glc beta1->3,4 Glc); Gly asn L; Gly asp L; Gly-Cys; Glycine; Gly-Gln; Gly glu L; Gly-Leu; Gly-Met; Gly-Phe; Gly pro L C7H12N2O3; Gly-Tyr; D-Glyceraldehyde; Glycine betaine; Glycerol 2-phosphate; Glycerol 3-phosphate; Glycerol; Glycolate; Glycine-glycine-glutamine tripeptide; Reduced glutathione; Guanine; H2O; Hydrogen sulfide; H+; Bicarbonate; L-Histidine; Heptanoate; Hexanoate (n-C6:0); Isobutanol; L-Isoleucine; Indole; Myo-Inositol; Iron bound extracellular staphyloferrin A; Iron bound extracellular staphyloferrin B; Potassium.
Boundary reactions, extracellular space, both ways: L-Lactate; Lactose; L-Leucine; Laminaribiose; L-Lysine; Lysine-glutamine-glycine tripeptide; L-Lyxose; M-Xylene; D-Malate; L-Malate; Maltose; D-Mannose 6-phosphate; D-Mannose; Mannotetraose; Methanol; Met L ala L C8H16N2O3S; D-Methionine; L-Methionine; 1-O-methyl-Beta-D-glucuronate; L methionine R oxide; L Methionine S oxide; Magnesium; Manganese; Molybdate; Methanesulfonate; Nitrous oxide; Ammonium; Nitrite; Nitrate; Nitric oxide; O2; Octadecenoate (n-C18:1); Octanoate (n-C8:0); Ornithine; Oxalate; P-methyltoluene; Phenylacetaldehyde; Phenylethyl alcohol; Phenethylamine; Phosphoenolpyruvate; L-Phenylalanine; 7 Phenylheptanoic acid; 6 Phenylhexanoic acid; Protoheme; 8 Phenyloctanoic acid; 5 phenylvaleric acid; Phosphate; Pimelate; Phosphonate; L-Proline; L-Prolinylglycine; O-Phospho-L-serine; Pentanoate; Putrescine; Pyoverdine P putida specific; Alpha-D-Ribose 5-phosphate; Raffinose; D-Ribose; Riboflavin C17H20N4O6; L-Rhamnose; Sulfur; Salicylate; Salmochelin-S2-Fe-III; Salmochelin-S4; Salmochelin-S4-Fe-III; Salmochelin-SX; D-Sorbitol; Selenate; L-Serine; Serine-glutamine-glycine tripeptide; Siroheme; Shikimate; Selenite; Sulfite; Sulfate; Spermidine; Staphyloferrin A; Staphyloferrin B; Succinate; Sucrose; D-tartrate; Taurine; Tetrathionate; Thiamin; L-Threonine; L-Threonine O-3-phosphate; Thymine; 2 4 6 Trinitrotoluene; Toluene; Trehalose; L-Tryptophan; L-Tyrosine; Undecaprenyl diphosphate; Undecaprenyl phosphate; UDPglucose; Uracil; Urate; Urea; L-Valine; Xanthine; Xanthosine 5'-phosphate; Xylotriose; D-Xylose; Xylan (4 backbone units, 1 glcur side chain); Xylan (8 backbone units, 2 glcur side chain); Xylobiose; Zinc.